One subsystem of AGORA2 Streptococcus pneumoniae GA08825, a genome-scale metabolic model of Streptococcus pneumoniae GA08825, version 2.01: 151 reactions and 109 genes.

- ATP + H2O -> ADP + H+ + phosphate in the cytosol. Demand for ATP, Cytosolic, no gene assigned. MetaNetX MNXR892.
- -> DNA replication in the cytosol. DNA replication, encoded by CN82_RS11475 and unknown gene and CN82_RS06660 and CN82_RS10910 and CN82_RS08335 and CN82_RS07055 and CN82_RS13615 and CN82_RS07065 and CN82_RS13620 and CN82_RS11480 and CN82_RS07290 and CN82_RS08115 and CN82_RS08710 and CN82_RS06875 and CN82_RS07475 and unknown gene and CN82_RS09955 and CN82_RS08910 and CN82_RS08835 and CN82_RS10780 and CN82_RS07130 and CN82_RS08355 and CN82_RS08210.
- -> Protein biosynthesis in the cytosol. Protein biosynthesis, encoded by CN82_RS05920 and CN82_RS09965 and CN82_RS04320 and CN82_RS06085 and CN82_RS09665 and CN82_RS04375 and CN82_RS04290 and CN82_RS04265 and CN82_RS04255 and CN82_RS04380 and CN82_RS04555 and CN82_RS04330 and CN82_RS05250 and CN82_RS10905 and CN82_RS05245 and CN82_RS04550 and CN82_RS09960 and CN82_RS06705 and CN82_RS04305 and CN82_RS09110 and CN82_RS05875 and CN82_RS12975 and CN82_RS13545 and CN82_RS04345 and CN82_RS06985 and CN82_RS06780 and CN82_RS04480 and CN82_RS09255 and CN82_RS03630 and CN82_RS12805 and CN82_RS05865 and CN82_RS13475 and CN82_RS04355 and CN82_RS06430 and CN82_RS12765 and CN82_RS07580 and CN82_RS12905 and CN82_RS09390 and (CN82_RS13080 or CN82_RS12390 or CN82_RS07640) and CN82_RS05820 and CN82_RS07585 and CN82_RS09950 and CN82_RS04310 and CN82_RS13665 and CN82_RS04270 and CN82_RS04325 and CN82_RS10390 and CN82_RS04340 and CN82_RS04295 and CN82_RS08310 and CN82_RS05140 and CN82_RS04335 and CN82_RS10365 and CN82_RS10535 and CN82_RS13075 and CN82_RS04275 and CN82_RS04675 and CN82_RS09055 and CN82_RS04280 and CN82_RS09085 and CN82_RS04390 and CN82_RS04260 and CN82_RS04285 and CN82_RS04350 and unknown gene and CN82_RS09660 and CN82_RS08300 and CN82_RS04300 and CN82_RS13430 and unknown gene and CN82_RS04315 and CN82_RS0102500 and CN82_RS0102355 and CN82_RS09115 and CN82_RS04670 and CN82_RS05240 and CN82_RS12250.
- -> RNA transcription in the cytosol. RNA transcription, encoded by CN82_RS08750 and unknown gene and CN82_RS08840 and CN82_RS06730 and CN82_RS10045 and CN82_RS0103215 and CN82_RS12105 and CN82_RS08745 and CN82_RS12100 and CN82_RS05745 and unknown gene and CN82_RS04385 and CN82_RS08120.
Boundary reactions, cytosol, leaves the system: 5-deoxyribose; 5-Methylthio-D-ribose; Hydroquinone; Sodium; Ubiquinol-8; teichuronic acid (GlcA + GalNac, 45 repeating unit).
Boundary reactions, cytosol, both ways: 4,5-dihydroxy-2,3-pentanedione; Produced biomass; Peptidoglycan polymer (n-1 subunits).
Boundary reactions, extracellular space, both ways: meso-2,6-Diaminoheptanedioate; 4-Aminobenzoate; 4-Amino-5-hydroxymethyl-2-methylpyrimidine; Tyr-194 of apo-glycogenin protein (primer for glycogen synthesis); Acetate; Acetaldehyde; N-acetyl-D-glucosamine; N-acetylneuraminate; Adenine; Adenosylcobalamin; L-alanine; L-alanyl-L-aspartate; L-alanyl-L-glutamine; L-alanyl-L-glutamate; L-alanylglycine; L-alanyl-L-histidine; L-alanyl-L-leucine; L-alanyl-L-threonine; L-arabinose; Arbutin; L-arginine; L-asparagine; L-aspartate; Biotin; calcium(2+); Cadmium; cellobiose; L-cysteinylglycine; Chloride; Carbon dioxide; Co2+; Cu2+; L-cysteine; Gemcitabine; 2,2-Difluorodeoxyuridine; Ethanol; formaldehyde; Fe2+; Fe3+; Folate; Formate; D-Fructose; D-Galactose; galactitol; D-Glucosamine; glycolaldehyde; D-glucose; D-glucuronate; L-glutamine; L-glutamate; Glycine; Glycyl-L-asparagine; Glycyl-L-aspartate; glycine betaine; Glycerol; Gly-Cys; Glycyl-L-glutamine; Glycyl-L-glutamate; glycogen, structure 2 (glycogenin-1,6-{7[1,4-Glc], 4[1,4-Glc]}); glycogen, structure 4 (glycogenin-1,6-{2[1,4-Glc], [1,4-Glc]}); glycogen, structure 5 (glycogenin-2[1,4-Glc]); Glycylleucine; Glycyl-L-methionine; Glycylphenylalanine; Glycylproline; Glycyl-L-tyrosine; proton; Water; Hydrogen sulfide; hyaluronan; hyaluronan degradation product 1; hyaluronan biosynthesis, precursor 1; Hg2+; L-histidine; L-isoleucine; Chicory inulin; potassium; Kestose (2 fru, 1 glc inulin-type fructo-oligosaccharide); Kestopentaose (4 fru, 1 glc inulin-type fructo-oligosaccharide); Kestotetraose (3 fru, 1 glc inulin-type fructo-oligosaccharide); L-lactate; Lactulose; Lactose; L-leucine; L-lysine; Maltose; Maltohexaose; maltotriose; D-Mannose; mannotriose (beta-1,4); D-Methionine; L-methionine; L-methionyl-L-alanine; L-methionine-R-sulfoxide; L-Methionine Sulfoxide; magnesium; Mn2+; D-Mannitol; Menaquinone 7; Sodium; Nicotinate; Nicotinamide; Ammonium; NMN; Nitrate; O2; Ornithine; Lead; L-phenylalanine; Protoheme; hydrogenphosphate; (R)-Pantothenate; L-proline; Putrescine; Pyridoxine; Ubiquinone-8; Raffinose; Riboflavin; Salicin; D-glucitol; sulfate; Spermidine; Stachyose; Succinate; Sucrose; Thiamin; L-threonine; trimethylamine; Trimethylamine N-oxide; Trehalose; L-tryptophan; L-tyrosine; uracil; Urea; L-valine; Xanthine; aldehydo-D-xylose; Zinc.

Subsystem: Exchange/demand reaction